One subsystem of P3_G12 (Mvgnu/glyclact), a genome-scale metabolic model of an organism or community that the file does not name: 5 reactions and 5 genes.
The model file names no subsystems; reactions are grouped by the subsystem or pathway that their identifiers have in BiGG, VMH, KEGG or MetaCyc, so a group may be only a fragment of its pathway.

reaction | equation | compartment | EC | gene rule | PMID
ATAH_1 | Allantoate + H2O <-> (-)-Ureidoglycolate + Urea | cytosol | - | LHLLFIHP_02882 or LHLLFIHP_03635 | -
Deoxyadenosine kinase | ATP + Deoxyadenosine -> ADP + DAMP + H+ | cytosol | 2.7.1.145, 2.7.1.74, 2.7.1.76 | - | -
GDPDPKE | ATP + GTP + 6 H+ -> AMP + PppGpp | cytosol | - | LHLLFIHP_00128 | -
GDTPR | H2O + PppGpp -> 8 H+ + Phosphate + Guanosine 3',5'-bis(diphosphate) | cytosol | - | LHLLFIHP_00128 or LHLLFIHP_02397 | -
Nucleoside diphosphate kinase  ATPIDP | ATP + IDP <-> ADP + ITP | cytosol | 2.7.4.6 | LHLLFIHP_01301 | -

Genes: LHLLFIHP_02882, LHLLFIHP_03635, LHLLFIHP_00128, LHLLFIHP_02397, LHLLFIHP_01301

Subsystem: Purine metabolism